One subsystem of output_pathwaytools_HS (PaulineGHG/aucomana), a genome-scale metabolic model of an organism or community that the file does not name: 5 reactions and 3 genes.

reaction | equation | compartment | EC | gene rule | PMID
pyridoxal kinase | ATP + pyridoxine => H+ + ADP + pyridoxine 5'-phosphate | cytosol | - | (CP000802_1_1704) or (CP000802_1_2542) | -
pyridoxamine 5'-phosphate oxidase | dioxygen + pyridoxine 5'-phosphate => hydrogen peroxide + pyridoxal 5'-phosphate | cytosol | - | CP000802_1_1706 | -
pyridoxal kinase | ATP + pyridoxamine => H+ + ADP + pyridoxamine 5'-phosphate | cytosol | - | (CP000802_1_1704) or (CP000802_1_2542) | -
pyridoxamine 5'-phosphate oxidase | dioxygen + H2O + pyridoxamine 5'-phosphate => ammonium + hydrogen peroxide + pyridoxal 5'-phosphate | cytosol | - | CP000802_1_1706 | -
pyridoxal kinase | pyridoxal + ATP => pyridoxal 5'-phosphate + H+ + ADP | cytosol | - | (CP000802_1_1704) or (CP000802_1_2542) | -

Genes: CP000802_1_1706, CP000802_1_1704, CP000802_1_2542

Subsystem: pyridoxal 5'-phosphate salvage I